One subsystem of Lactobacillus plantarum strain RI-512 (Tjmoutinho/Lactobacillus), a genome-scale metabolic model of Lactiplantibacillus plantarum: 16 reactions and 16 genes.
The model file names no subsystems; reactions are grouped by the subsystem or pathway that their identifiers have in BiGG, VMH, KEGG or MetaCyc, so a group may be only a fragment of its pathway.

- ATP + Shikimate ⇌ ADP + H+ + 3-phosphoshikimate in the cytosol. ATP:shikimate 3-phosphotransferase (EC 2.7.1.71), encoded by 1590_._375_._peg_._515.
- Phosphoenolpyruvate + 3-phosphoshikimate → Phosphate + 5-O--1-Carboxyvinyl-3-phosphoshikimate in the cytosol. Phosphoenolpyruvate:3-phosphoshikimate 5-O-(1-carboxyvinyl)-transferase (EC 2.5.1.19), no gene assigned.
- 5-O--1-Carboxyvinyl-3-phosphoshikimate → Phosphate + Chorismate in the cytosol. 5-O-(1-Carboxyvinyl)-3-phosphoshikimate phosphate-lyase (chorismate-forming) (EC 4.2.3.5), encoded by 1590_._375_._peg_._511.
- L-Glutamine + Chorismate → Pyruvate + L-Glutamate + H+ + Anthranilate in the cytosol. Chorismate pyruvate-lyase (amino-accepting) (EC 4.1.3.27), encoded by 1590_._375_._peg_._728.
- Anthranilate + PRPP → PPi + H+ + N-5-phosphoribosyl-anthranilate in the cytosol. N-(5-Phospho-D-ribosyl)anthranilate:pyrophosphate phosphoribosyl-transferase (EC 2.4.2.18), encoded by 1590_._375_._peg_._2143 or 1590_._375_._peg_._726.
- N-5-phosphoribosyl-anthranilate ⇌ 1-(2-carboxyphenylamino)-1-deoxyribulose 5-phosphate in the cytosol. N-(5-Phospho-beta-D-ribosyl)anthranilate ketol-isomerase (EC 5.3.1.24), encoded by 1590_._375_._peg_._2141.
- H+ + 1-(2-carboxyphenylamino)-1-deoxyribulose 5-phosphate → H2O + CO2 + Indoleglycerol phosphate in the cytosol. 1-(2-Carboxyphenylamino)-1-deoxy-D-ribulose-5-phosphate carboxy-lyase(cyclizing) (EC 4.1.1.48), encoded by 1590_._375_._peg_._2142.
- Indoleglycerol phosphate ⇌ Glyceraldehyde3-phosphate + indol in the cytosol. (1S,2R)-1-C-(indol-3-yl)glycerol 3-phosphate D-glyceraldehyde-3-phosphate-lyase (EC 4.1.2.8, 4.2.1.20), encoded by 1590_._375_._peg_._2139 and 1590_._375_._peg_._2140.
- L-Serine + indol → H2O + L-Tryptophan in the cytosol. L-serine hydro-lyase (adding indole; L-tryptophan-forming) (EC 4.2.1.122, 4.2.1.20), encoded by 1590_._375_._peg_._2139 and 1590_._375_._peg_._2140.
- NH3 + Chorismate → H2O + Pyruvate + H+ + Anthranilate in the cytosol. chorismate pyruvate-lyase (amino-accepting; anthranilate-forming) (EC 4.1.3.27), encoded by 1590_._375_._peg_._728.
- NAD + Prephenate → NADH + CO2 + p-hydroxyphenylpyruvate in the cytosol. Prephenate:NAD+ oxidoreductase(decarboxylating) (EC 1.3.1.12), encoded by 1590_._375_._peg_._514.
- NADP + Prephenate → NADPH + CO2 + p-hydroxyphenylpyruvate in the cytosol. Prephenate:NADP+ oxidoreductase(decarboxylating) (EC 1.3.1.13), encoded by 1590_._375_._peg_._514.
- NADP + Shikimate ⇌ NADPH + H+ + 3-Dehydroshikimate in the cytosol. Shikimate:NADP+ 3-oxidoreductase (EC 1.1.1.25, 1.1.1.282), encoded by 1590_._375_._peg_._2575 or 1590_._375_._peg_._2576 or 1590_._375_._peg_._2579.
- H2O + Phosphoenolpyruvate + D-Erythrose4-phosphate → Phosphate + DAHP in the cytosol. Phosphoenolpyruvate:D-erythrose-4-phosphate C-(1-carboxyvinyl)transferase (phosphate hydrolysing, 2-carboxy-2-oxoethyl-forming) (EC 2.5.1.54, 4.1.2.15), encoded by 1590_._375_._peg_._1173.
- DAHP → Phosphate + 5-Dehydroquinate in the cytosol. 2-Dehydro-3-deoxy-D-arabino-heptonate 7-phosphate phosphate-lyase (cyclyzing) (EC 4.2.3.4), encoded by 1590_._375_._peg_._1174.
- 5-Dehydroquinate → H2O + 3-Dehydroshikimate in the cytosol. 3-Dehydroquinate hydro-lyase (EC 4.2.1.10), encoded by 1590_._375_._peg_._2580.

Genes: 1590_._375_._peg_._2139, 1590_._375_._peg_._2140, 1590_._375_._peg_._515, 1590_._375_._peg_._514, 1590_._375_._peg_._1174, 1590_._375_._peg_._728, 1590_._375_._peg_._2575, 1590_._375_._peg_._2576, 1590_._375_._peg_._2579, 1590_._375_._peg_._511, 1590_._375_._peg_._2141, 1590_._375_._peg_._2143, 1590_._375_._peg_._726, 1590_._375_._peg_._2580, 1590_._375_._peg_._1173, 1590_._375_._peg_._2142

Subsystem: Phenylalanine, tyrosine and tryptophan biosynthesis